# Nucleotide metabolism - Planctomyces sp. SH-PL62
KEGG pathway plh01232
Organism: Planctomyces sp. SH-PL62 (Prokaryotes > Bacteria > Planctomycetota > Planctomyces)
Projected from a reference pathway through KEGG orthologs, so not all of it need apply to this organism.
Class: Pathway map

Deoxyribonucleotide biosynthesis, ADP/GDP/CDP/UDP => dATP/dGTP/dCTP/dUTP (module M00053, complete in this genome)
(1) ADP => dADP. dADP + Thioredoxin disulfide + H2O <=> Thioredoxin + ADP (R02017, EC 1.17.4.1). Catalysed by ribonucleoside-diphosphate reductase alpha chain: nrdA (VT85_13640), nrdJ (VT85_24355); ribonucleoside-diphosphate reductase beta chain: nrdB (VT85_13635).
(2) dADP <=> dATP. ATP + dADP <=> ADP + dATP (R01137, EC 2.7.4.6). Catalysed by nucleoside-diphosphate kinase: ndk (VT85_07760).
(3) New starting compound: GDP => dGDP. dGDP + Thioredoxin disulfide + H2O <=> GDP + Thioredoxin (R02019, EC 1.17.4.1). Catalysed by ribonucleoside-diphosphate reductase alpha chain: nrdA, nrdJ; ribonucleoside-diphosphate reductase beta chain: nrdB.
(4) dGDP <=> dGTP. ATP + dGDP <=> ADP + dGTP (R01857, EC 2.7.4.6). Catalysed by nucleoside-diphosphate kinase: ndk.
(5) New starting compound: CDP => dCDP. dCDP + Thioredoxin disulfide + H2O <=> Thioredoxin + CDP (R02024, EC 1.17.4.1). Catalysed by ribonucleoside-diphosphate reductase alpha chain: nrdA, nrdJ; ribonucleoside-diphosphate reductase beta chain: nrdB.
(6) dCDP <=> dCTP. ATP + dCDP <=> ADP + dCTP (R02326, EC 2.7.4.6). Catalysed by nucleoside-diphosphate kinase: ndk.
(7) New starting compound: UDP <=> dUDP. dUDP + Thioredoxin disulfide + H2O <=> Thioredoxin + UDP (R02018, EC 1.17.4.1). Catalysed by ribonucleoside-diphosphate reductase alpha chain: nrdA, nrdJ; ribonucleoside-diphosphate reductase beta chain: nrdB.
(8) dUDP <=> dUTP. ATP + dUDP <=> ADP + dUTP (R02331, EC 2.7.4.6). Catalysed by nucleoside-diphosphate kinase: ndk.

Guanine ribonucleotide biosynthesis, IMP => GDP,GTP (module M00050, complete in this genome)
(1) IMP => Xanthosine 5'-phosphate. IMP + NAD+ + H2O <=> Xanthosine 5'-phosphate + NADH + H+ (R01130, EC 1.1.1.205). Catalysed by IMP dehydrogenase: guaB_2 (VT85_25160).
(2) Xanthosine 5'-phosphate => GMP. ATP + Xanthosine 5'-phosphate + Ammonia <=> AMP + Diphosphate + GMP (R01230, EC 6.3.5.2). Catalysed by GMP synthase (glutamine-hydrolysing): guaA (VT85_08905). Alternatively: ATP + Xanthosine 5'-phosphate + L-Glutamine + H2O <=> AMP + Diphosphate + GMP + L-Glutamate (R01231, EC 6.3.5.2). Catalysed by GMP synthase (glutamine-hydrolysing): guaA.
(3) GMP <=> GDP. ATP + GMP <=> ADP + GDP (R00332, EC 2.7.4.8). Catalysed by guanylate kinase: gmk (VT85_22960).
(4) GDP <=> GTP. ATP + GDP <=> ADP + GTP (R00330, EC 2.7.4.6). Catalysed by nucleoside-diphosphate kinase: ndk.

Pyrimidine ribonucleotide biosynthesis, UMP => UDP/UTP,CDP/CTP (module M00052, complete in this genome)
(1) UMP <=> UDP. ATP + UMP <=> ADP + UDP (R00158, EC 2.7.4.22). Catalysed by uridylate kinase: pyrH (VT85_20345).
(2) UDP <=> UTP. ATP + UDP <=> ADP + UTP (R00156, EC 2.7.4.6). Catalysed by nucleoside-diphosphate kinase: ndk.
(3) UTP => CTP. ATP + UTP + Ammonia <=> ADP + Orthophosphate + CTP (R00571, EC 6.3.4.2). Catalysed by CTP synthase: pyrG (VT85_17185). Alternatively: ATP + UTP + L-Glutamine + H2O <=> ADP + Orthophosphate + CTP + L-Glutamate (R00573, EC 6.3.4.2). Catalysed by CTP synthase: pyrG.
(4) CTP <=> CDP. ATP + CDP <=> ADP + CTP (R00570, EC 2.7.4.6). Catalysed by nucleoside-diphosphate kinase: ndk.

Adenine ribonucleotide biosynthesis, IMP => ADP,ATP (module M00049, complete in this genome)
(1) IMP => N6-(1,2-Dicarboxyethyl)-AMP. GTP + IMP + L-Aspartate <=> GDP + Orthophosphate + N6-(1,2-Dicarboxyethyl)-AMP (R01135, EC 6.3.4.4). Catalysed by adenylosuccinate synthase: purA (VT85_04760).
(2) N6-(1,2-Dicarboxyethyl)-AMP => AMP. N6-(1,2-Dicarboxyethyl)-AMP <=> Fumarate + AMP (R01083, EC 4.3.2.2). Catalysed by adenylosuccinate lyase: purB (VT85_14390).
(3) AMP <=> ADP. ATP + AMP <=> 2 ADP (R00127, EC 2.7.4.3). Catalysed by adenylate kinase: adk_1 (VT85_12870), adk_2 (VT85_15155).
(4) ADP <=> ATP. ATP + NDP <=> ADP + Nucleoside triphosphate (R00331, EC 2.7.4.6). Catalysed by nucleoside-diphosphate kinase: ndk.

Pyrimidine deoxyribonucleotide biosynthesis, UDP => dTTP (module M00938, partly present)
(1) UDP <=> dUDP. Reaction R02018 (nrdA, nrdJ, nrdB), as in step 7 of module M00053.
(2) dUDP <=> dUTP. Reaction R02331 (ndk), as in step 8 of module M00053.
(3) dUTP => dUMP. Reaction R02100. No gene is listed for this step.
(4) dUMP => dTMP. dUMP + 5,10-Methylenetetrahydrofolate <=> Dihydrofolate + dTMP (R02101, EC 2.1.1.45). Catalysed by thymidylate synthase: thyA (VT85_14265).
(5) dTMP => dTDP. ATP + dTMP <=> ADP + dTDP (R02094, EC 2.7.4.9). Catalysed by dTMP kinase: tmk (VT85_16275).
(6) dTDP <=> dTTP. ATP + dTDP <=> ADP + dTTP (R02093, EC 2.7.4.6). Catalysed by nucleoside-diphosphate kinase: ndk.

Guanine ribonucleotide degradation, GMP => Urate (module M00959, partly present)
(1) GMP => Guanosine. GMP + H2O <=> Guanosine + Orthophosphate (R01227, EC 3.1.3.5). Catalysed by 5'/3'-nucleotidase: surE_1 (VT85_09250), surE_2 (VT85_25360).
(2) Guanosine <=> Guanine. Guanosine + Orthophosphate <=> Guanine + alpha-D-Ribose 1-phosphate (R02147, EC 2.4.2.1). Catalysed by purine-nucleoside phosphorylase: punA_1 (VT85_03225), punA_2 (VT85_19535).
(3) Guanine => Xanthine. Guanine + H2O <=> Xanthine + Ammonia (R01676, EC 3.5.4.3). Catalysed by guanine deaminase: guaD_1 (VT85_11880), guaD_2 (VT85_11885).
(4) Xanthine => Urate. Xanthine + NAD+ + H2O <=> Urate + NADH + H+ (R02103, EC 1.17.1.4). Catalysed by xanthine dehydrogenase YagS FAD-binding subunit: hcrB (VT85_15290); xanthine dehydrogenase YagT iron-sulfur-binding subunit: cutS (VT85_15280).

Further reactions
  IMP => Inosine. IMP + H2O <=> Inosine + Orthophosphate (R01126, EC 3.1.3.5). Catalysed by 5'/3'-nucleotidase: surE_1, surE_2.
  AMP => Adenosine. AMP + H2O <=> Adenosine + Orthophosphate (R00183, EC 3.1.3.5). Catalysed by 5'/3'-nucleotidase: surE_1, surE_2.
  Inosine <=> Hypoxanthine. Inosine + Orthophosphate <=> Hypoxanthine + alpha-D-Ribose 1-phosphate (R01863, EC 2.4.2.1). Catalysed by purine-nucleoside phosphorylase: punA_1, punA_2.
  Hypoxanthine => Xanthine. Hypoxanthine + NAD+ + H2O <=> Xanthine + NADH + H+ (R01768, EC 1.17.1.4). Catalysed by xanthine dehydrogenase YagS FAD-binding subunit: hcrB; xanthine dehydrogenase YagT iron-sulfur-binding subunit: cutS.
  Adenine <=> AMP. AMP + Diphosphate <=> Adenine + 5-Phospho-alpha-D-ribose 1-diphosphate (R00190, EC 2.4.2.7). Catalysed by adenine phosphoribosyltransferase: apt (VT85_14880).
  Hypoxanthine => IMP. IMP + Diphosphate <=> Hypoxanthine + 5-Phospho-alpha-D-ribose 1-diphosphate (R01132, EC 2.4.2.8). Catalysed by hypoxanthine phosphoribosyltransferase: hpt (VT85_00890).
  GMP => IMP. IMP + Ammonia + NADP+ <=> GMP + NADPH + H+ (R01134, EC 1.7.1.7). Catalysed by GMP reductase: guaC (VT85_24150).
  dGMP => Deoxyguanosine. dGMP + H2O <=> Deoxyguanosine + Orthophosphate (R01968, EC 3.1.3.5). Catalysed by 5'/3'-nucleotidase: surE_1, surE_2.
  Deoxyguanosine <=> Guanine. Deoxyguanosine + Orthophosphate <=> Guanine + 2-Deoxy-D-ribose 1-phosphate (R01969, EC 2.4.2.1). Catalysed by purine-nucleoside phosphorylase: punA_1, punA_2.
  Guanine => GMP. GMP + Diphosphate <=> Guanine + 5-Phospho-alpha-D-ribose 1-diphosphate (R01229, EC 2.4.2.8). Catalysed by hypoxanthine phosphoribosyltransferase: hpt.
  dGMP <=> dGDP. ATP + dGMP <=> ADP + dGDP (R02090, EC 2.7.4.8). Catalysed by guanylate kinase: gmk.
  Uracil => UMP. UMP + Diphosphate <=> Uracil + 5-Phospho-alpha-D-ribose 1-diphosphate (R00966, EC 2.4.2.9). Catalysed by uracil phosphoribosyltransferase: upp (VT85_19550); pyrimidine operon attenuation protein / uracil phosphoribosyltransferase: pyrR (VT85_05900).
  UMP => Uridine. UMP + H2O <=> Uridine + Orthophosphate (R00963, EC 3.1.3.5). Catalysed by 5'/3'-nucleotidase: surE_1, surE_2.
  Uridine <=> Uracil. Uridine + Orthophosphate <=> Uracil + alpha-D-Ribose 1-phosphate (R01876, EC 2.4.2.2). Catalysed by pyrimidine-nucleoside phosphorylase: pdp (VT85_19545).
  CMP => Cytidine. CMP + H2O <=> Cytidine + Orthophosphate (R00511, EC 3.1.3.5). Catalysed by 5'/3'-nucleotidase: surE_1, surE_2.
  CMP <=> CDP. ATP + CMP <=> ADP + CDP (R00512, EC 2.7.4.25). Catalysed by CMP/dCMP kinase: cmk (VT85_24050).
  Cytidine => Uridine. Cytidine + H2O <=> Uridine + Ammonia (R01878, EC 3.5.4.5). Catalysed by cytidine deaminase: cdd (VT85_14475).
  Cytidine <=> Cytosine. Cytidine + Orthophosphate <=> Cytosine + alpha-D-Ribose 1-phosphate (R02296, EC 2.4.2.2). Catalysed by pyrimidine-nucleoside phosphorylase: pdp.
  dUMP => dUDP. ATP + dUMP <=> ADP + dUDP (R02098, EC 2.7.4.9). Catalysed by dTMP kinase: tmk.
  dUMP => Deoxyuridine. dUMP + H2O <=> Deoxyuridine + Orthophosphate (R02102, EC 3.1.3.5). Catalysed by 5'/3'-nucleotidase: surE_1, surE_2.
  dCMP => Deoxycytidine. dCMP + H2O <=> Deoxycytidine + Orthophosphate (R01664, EC 3.1.3.5). Catalysed by 5'/3'-nucleotidase: surE_1, surE_2.
  dCMP <=> dCDP. ATP + dCMP <=> ADP + dCDP (R01665, EC 2.7.4.25). Catalysed by CMP/dCMP kinase: cmk.
  Deoxycytidine => Deoxyuridine. Deoxycytidine + H2O <=> Deoxyuridine + Ammonia (R02485, EC 3.5.4.5). Catalysed by cytidine deaminase: cdd.
  dCTP => dUTP. dCTP + H2O <=> dUTP + Ammonia (R02325, EC 3.5.4.13). Catalysed by dCTP deaminase: dcd (VT85_09345).
  dTMP => Thymidine. dTMP + H2O <=> Thymidine + Orthophosphate (R01569, EC 3.1.3.5). Catalysed by 5'/3'-nucleotidase: surE_1, surE_2.
  Thymidine <=> Thymine. Thymidine + Orthophosphate <=> Thymine + 2-Deoxy-D-ribose 1-phosphate (R01570, EC 2.4.2.2). Catalysed by pyrimidine-nucleoside phosphorylase: pdp.
  dTTP => dTMP. dTTP + H2O <=> dTMP + Diphosphate (R11323, EC 3.6.1.-). Catalysed by nucleoside triphosphate pyrophosphatase: yhdE (VT85_11165).
  Adenosine <=> AMP. ATP + Adenosine <=> ADP + AMP (R00185, EC 2.7.1.20). Catalysed by adenosine kinase: adoK (VT85_10885).
  Adenosine <=> Adenine. Adenosine + Orthophosphate <=> Adenine + alpha-D-Ribose 1-phosphate (R01561, EC 2.4.2.1). Catalysed by purine-nucleoside phosphorylase: punA_1, punA_2.
  Xanthine => Xanthosine 5'-phosphate. Xanthosine 5'-phosphate + Diphosphate <=> Xanthine + 5-Phospho-alpha-D-ribose 1-diphosphate (R02142, EC 2.4.2.8). Catalysed by hypoxanthine phosphoribosyltransferase: hpt.
  Xanthosine 5'-phosphate => Xanthosine. Xanthosine 5'-phosphate + H2O <=> Xanthosine + Orthophosphate (R02719, EC 3.1.3.5). Catalysed by 5'/3'-nucleotidase: surE_1, surE_2.
  Xanthosine <=> Xanthine. Xanthosine + Orthophosphate <=> Xanthine + alpha-D-Ribose 1-phosphate (R02297, EC 2.4.2.1). Catalysed by purine-nucleoside phosphorylase: punA_1, punA_2.
  UTP => UMP. UTP + H2O <=> UMP + Diphosphate (R00662, EC 3.6.1.-). Catalysed by nucleoside triphosphate pyrophosphatase: yhdE.
  CTP => CMP. CTP + H2O <=> CMP + Diphosphate (R00515, EC 3.6.1.-). Catalysed by nucleoside triphosphate pyrophosphatase: yhdE.
  XTP => Xanthosine 5'-phosphate. XTP + H2O <=> Xanthosine 5'-phosphate + Diphosphate (R02720, EC 3.6.1.66). Catalysed by XTP/dITP diphosphohydrolase: VT85_20295.
  dIDP <=> dITP. ATP + dIDP <=> ADP + dITP (R03530, EC 2.7.4.6). Catalysed by nucleoside-diphosphate kinase: ndk.
  dITP => 2'-Deoxyinosine 5'-phosphate. dITP + H2O <=> 2'-Deoxyinosine 5'-phosphate + Diphosphate (R03531, EC 3.6.1.66). Catalysed by XTP/dITP diphosphohydrolase: VT85_20295.
  2'-Deoxyinosine 5'-phosphate => Deoxyinosine. 2'-Deoxyinosine 5'-phosphate + H2O <=> Deoxyinosine + Orthophosphate (R12958, EC 3.1.3.5). Catalysed by 5'/3'-nucleotidase: surE_1, surE_2.
  Deoxyinosine <=> Hypoxanthine. Deoxyinosine + Orthophosphate <=> Hypoxanthine + 2-Deoxy-D-ribose 1-phosphate (R02748, EC 2.4.2.1). Catalysed by purine-nucleoside phosphorylase: punA_1, punA_2.
  IDP <=> ITP. ATP + IDP <=> ADP + ITP (R00722, EC 2.7.4.6). Catalysed by nucleoside-diphosphate kinase: ndk.
  dAMP <=> dADP. ATP + dAMP <=> ADP + dADP (R01547, EC 2.7.4.3). Catalysed by adenylate kinase: adk_1, adk_2.
  dAMP => Deoxyadenosine. dAMP + H2O <=> Deoxyadenosine + Orthophosphate (R02088, EC 3.1.3.5). Catalysed by 5'/3'-nucleotidase: surE_1, surE_2.
  Deoxyadenosine <=> Adenine. Deoxyadenosine + Orthophosphate <=> Adenine + 2-Deoxy-D-ribose 1-phosphate (R02557, EC 2.4.2.1). Catalysed by purine-nucleoside phosphorylase: punA_1, punA_2.

Modules complete in this genome
  Adenine ribonucleotide biosynthesis, IMP => ADP,ATP (M00049)
  Guanine ribonucleotide biosynthesis, IMP => GDP,GTP (M00050)
  Pyrimidine ribonucleotide biosynthesis, UMP => UDP/UTP,CDP/CTP (M00052)
  Deoxyribonucleotide biosynthesis, ADP/GDP/CDP/UDP => dATP/dGTP/dCTP/dUTP (M00053)
